# Lipopolysaccharide biosynthesis - Chromobacterium sp. Rain0013
KEGG pathway chru00540
Organism: Chromobacterium sp. Rain0013 (Prokaryotes > Bacteria > Betaproteobacteria > Chromobacterium)
Derived from the reference map by orthology, which does not show that the pathway is active here.
Only part of this genome's gene assignments is listed here.
Class: Metabolism > Glycan biosynthesis and metabolism

Genes:
* rfaQ (DXT74_05865): lipopolysaccharide heptosyltransferase III [K02849; EC 2.4.99.25]
